Prevotella_stercorea_DSM_18206 (opencobra/cobratoolbox): Purine catabolism
Organism: Leyella stercorea DSM 18206
9 reactions and 8 genes.

1. 5aizc decarboxylase
   H+ + 5-amino-1-(5-phospho-D-ribosyl)imidazole-4-carboxylate → CO2 + 5-amino-1-(5-phospho-D-ribosyl)imidazole  (cytosol)
   Genes: g.23116.CDS.407

2. 5'-nucleotidase (IMP), EC 3.1.3.5, 3.1.3.99
   H2O + IMP → phosphate + Inosine  (cytosol)
   Genes: g.23116.CDS.770 or g.23116.CDS.888

3. purine-nucleoside phosphorylase (Inosine), EC 2.4.2.1, 2.4.2.15
   phosphate + Inosine ⇌ Hypoxanthine + alpha-D-Ribose 1-phosphate  (cytosol)
   Genes: g.23116.CDS.1888 or g.23116.CDS.752

4. purine-nucleoside phosphorylase (Deoxyinosine), EC 2.4.2.1, 2.4.2.4
   phosphate + Deoxyinosine ⇌ 2-Deoxy-D-ribose 1-phosphate + Hypoxanthine  (cytosol)
   Genes: g.23116.CDS.1888 or g.23116.CDS.752

5. purine-nucleoside phosphorylase (Deoxyadenosine), EC 2.4.2.1
   phosphate + 2-deoxyadenosine ⇌ Adenine + 2-Deoxy-D-ribose 1-phosphate  (cytosol)
   Genes: g.23116.CDS.1888 or g.23116.CDS.752

6. purine-nucleoside phosphorylase (Deoxyguanosine), EC 2.4.2.1, 2.4.2.4
   phosphate + Deoxyguanosine ⇌ 2-Deoxy-D-ribose 1-phosphate + Guanine  (cytosol)
   Genes: g.23116.CDS.1888 or g.23116.CDS.752

7. guanine deaminase, EC 3.5.4.3
   H+ + H2O + Guanine → Ammonium + Xanthine  (cytosol)
   Genes: g.23116.CDS.2398

8. xanthine phosphoribosyltransferase, EC 2.4.2.22, 2.4.2.8
   5-Phospho-alpha-D-ribose 1-diphosphate + Xanthine → Diphosphate + Xanthosine 5'-phosphate  (cytosol)
   Genes: g.23116.CDS.969 or g.23116.CDS.2008

9. purine-nucleoside phosphorylase (Guanosine), EC 2.4.2.1, 2.4.2.15
   phosphate + Guanosine ⇌ Guanine + alpha-D-Ribose 1-phosphate  (cytosol)
   Genes: g.23116.CDS.1888 or g.23116.CDS.752

Genes: g.23116.CDS.407, g.23116.CDS.2398, g.23116.CDS.770, g.23116.CDS.888, g.23116.CDS.1888, g.23116.CDS.752, g.23116.CDS.969, g.23116.CDS.2008